One subsystem of SRR9275565.asm1 (Gibbons-Lab/2021_microbiome_course_data), a genome-scale metabolic model of an organism or community that the file does not name: 21 reactions and 26 genes.
The model file names no subsystems; reactions are grouped by the subsystem or pathway that their identifiers have in BiGG, VMH, KEGG or MetaCyc, so a group may be only a fragment of its pathway.

1. 3-deoxy-D-arabino-heptulosonate 7-phosphate synthetase, EC 2.5.1.54
   D-Erythrose 4-phosphate + H2O + Phosphoenolpyruvate -> 2-Dehydro-3-deoxy-D-arabino-heptonate 7-phosphate + Phosphate  (cytosol)
   Genes: k141_1162_64

2. 3-dehydroquinate synthase, EC 4.2.3.4
   2-Dehydro-3-deoxy-D-arabino-heptonate 7-phosphate -> 3-Dehydroquinate + Phosphate  (cytosol)
   Genes: k141_534_32

3. 3-dehydroquinate dehydratase, irreversible, EC 4.2.1.10
   3-Dehydroquinate -> 3-Dehydroshikimate + H2O  (cytosol)
   Genes: k141_1147_61 or k141_1194_180 or k141_534_32

4. Shikimate dehydrogenase, EC 1.1.1.25, 1.1.1.282
   3-Dehydroshikimate + H+ + NADPH <-> NADP+ + Shikimate  (cytosol)
   Genes: k141_336_123 or k141_534_32

5. Shikimate kinase, EC 2.7.1.71
   ATP + Shikimate -> ADP + H+ + Shikimate 5-phosphate  (cytosol)
   Genes: k141_534_32 or k141_676_67

6. 3-phosphoshikimate 1-carboxyvinyltransferase, EC 2.5.1.19
   Phosphoenolpyruvate + Shikimate 5-phosphate <-> 5-O-(1-Carboxyvinyl)-3-phosphoshikimate + Phosphate  (cytosol)
   Genes: k141_534_32 or k141_534_65

7. Chorismate synthase, EC 4.2.3.5
   5-O-(1-Carboxyvinyl)-3-phosphoshikimate -> Chorismate + Phosphate  (cytosol)
   Genes: k141_894_63

8. Anthranilate synthase, EC 4.1.3.27
   Chorismate + L-Glutamine -> Anthranilate + L-Glutamate + H+ + Pyruvate  (cytosol)
   Genes: k141_668_231 or k141_668_232 or k141_668_233 or (k141_668_231 and k141_668_232) or (k141_668_231 and k141_668_233)

9. Anthranilate phosphoribosyltransferase, EC 2.4.2.18
   Anthranilate + 5-Phospho-alpha-D-ribose 1-diphosphate -> Diphosphate + N-(5-Phospho-D-ribosyl)anthranilate  (cytosol)
   Genes: k141_668_231 or k141_668_233

10. Phosphoribosylanthranilate isomerase (irreversible), EC 5.3.1.24
   N-(5-Phospho-D-ribosyl)anthranilate -> 1-(2-Carboxyphenylamino)-1-deoxy-D-ribulose 5-phosphate  (cytosol)
   Genes: k141_668_235 or k141_712_127

11. Indole-3-glycerol-phosphate synthase, EC 4.1.1.48
   1-(2-Carboxyphenylamino)-1-deoxy-D-ribulose 5-phosphate + H+ -> C'-(3-Indolyl)-glycerol 3-phosphate + CO2 + H2O  (cytosol)
   Genes: k141_668_232 or k141_668_234 or k141_668_235

12. Tryptophan synthase (indoleglycerol phosphate), EC 4.2.1.20
   C'-(3-Indolyl)-glycerol 3-phosphate + L-Serine -> Glyceraldehyde 3-phosphate + H2O + L-Tryptophan  (cytosol)
   Genes: k141_668_230 or k141_668_236 or (k141_627_30 and k141_668_236) or (k141_668_230 and k141_668_236) or (k141_627_30 and k141_668_230 and k141_668_236)

13. Tryptophanase (L-tryptophan), EC 4.1.99.1
   H2O + L-Tryptophan <-> Indole + Ammonium + Pyruvate  (cytosol)
   Genes: k141_726_93

14. Tryptophan synthase (indole), EC 4.2.1.122, 4.2.1.20
   Indole + L-Serine -> H2O + L-Tryptophan  (cytosol)
   Genes: k141_627_30 or k141_668_230 or (k141_668_230 and k141_668_236)

15. Tryptophan synthase (indoleglycerol phosphate), EC 4.1.2.8, 4.2.1.20
   C'-(3-Indolyl)-glycerol 3-phosphate -> Glyceraldehyde 3-phosphate + Indole  (cytosol)
   Genes: k141_668_230 or k141_668_236 or (k141_668_230 and k141_668_236)

16. Phenylalanine transaminase, EC 2.6.1.1, 2.6.1.5, 2.6.1.57, 2.6.1.9
   2-Oxoglutarate + L-Phenylalanine <-> L-Glutamate + Phenylpyruvate  (cytosol)
   Genes: k141_1194_166 or k141_336_89 or k141_676_98 or k141_70_12 or k141_772_19 or k141_889_16 or (k141_676_98 and k141_889_16)

17. Tyrosine transaminase, EC 2.6.1.1, 2.6.1.5, 2.6.1.57, 2.6.1.9
   2-Oxoglutarate + L-Tyrosine <-> 3-(4-Hydroxyphenyl)pyruvate + L-Glutamate  (cytosol)
   Genes: k141_1194_166 or k141_336_89 or k141_676_98 or k141_70_12 or k141_772_19 or k141_889_16 or (k141_676_98 and k141_889_16)

18. Tyrosine transaminase  irreversible, EC 2.6.1.1, 2.6.1.5, 2.6.1.57, 2.6.1.9
   3-(4-Hydroxyphenyl)pyruvate + L-Glutamate -> 2-Oxoglutarate + L-Tyrosine  (cytosol)
   Genes: k141_70_12

19. Chorismate mutase, EC 5.4.99.5
   Chorismate -> Prephenate  (cytosol)
   Genes: k141_1162_63 or k141_1162_64 or k141_1162_66

20. Prephenate dehydrogenase, EC 1.3.1.12
   NAD+ + Prephenate -> 3-(4-Hydroxyphenyl)pyruvate + CO2 + NADH  (cytosol)
   Genes: k141_1162_63

21. Prephenate dehydratase, EC 4.2.1.51, 4.2.1.91
   H+ + Prephenate -> CO2 + H2O + Phenylpyruvate  (cytosol)
   Genes: k141_1162_66

Subsystem: Tyrosine, Tryptophan, and Phenylalanine Metabolism